Clostridium acetobutylicum ATCC 824 SEED model (ModelSEED/ProjectNotebooks): Coenzyme A Biosynthesis
Organism: Clostridium acetobutylicum ATCC 824
10 reactions and 10 genes.

reaction | equation | compartment | EC | gene rule | PMID
rxn00912: 5,10-Methylenetetrahydrofolate:3-methyl-2-oxobutanoate | H2O + 3-Methyl-2-oxobutanoate + 5-10-Methylenetetrahydrofolate <-> Tetrahydrofolate + 2-Dehydropantoate | cytosol | 2.1.2.11 | peg.3045 | -
rxn01790: (R)-Pantoate:NADP+ 2-oxidoreductase | NADP + Pantoate <-> NADPH + H+ + 2-Dehydropantoate | cytosol | 1.1.1.169 | peg.1761 or peg.265 or peg.3068 | -
rxn00346: L-Aspartate 1-carboxy-lyase | L-Aspartate + H+ -> CO2 + beta-Alanine | cytosol | 4.1.1.11 | peg.3047 | -
rxn01791: (R)-Pantoate:beta-alanine ligase (AMP-forming) | ATP + beta-Alanine + Pantoate -> PPi + AMP + PAN | cytosol | 6.3.2.1 | peg.3046 | -
rxn12510: ATP:pantothenate 4'-phosphotransferase | ATP + PAN <-> ADP + 4-phosphopantothenate | cytosol | 2.7.1.33 | peg.3325 | -
rxn12512: (R)-4'-Phosphopantothenate:L-cysteine ligase | ATP + L-Cysteine + 4-phosphopantothenate -> PPi + AMP + (R)-4'-Phosphopantothenoyl-L-cysteine | cytosol | 6.3.2.5 | peg.1875 | -
rxn02341: N-[(R)-4'-Phosphopantothenoyl]-L-cysteine carboxy-lyase | H+ + (R)-4'-Phosphopantothenoyl-L-cysteine -> CO2 + Phosphopantetheine | cytosol | 4.1.1.36 | peg.1875 | -
rxn02175: ATP:pantetheine-4'-phosphate adenylyltransferase | ATP + Phosphopantetheine <-> PPi + Dephospho-CoA | cytosol | 2.7.7.3 | peg.1893 | -
rxn00100: ATP:dephospho-CoA 3'-phosphotransferase | ATP + Dephospho-CoA -> ADP + CoA | cytosol | 2.7.1.24 | peg.1262 | -
rxn09177: phosphopantothenate-cysteine ligase | CTP + L-Cysteine + 4-phosphopantothenate -> PPi + CMP + (R)-4'-Phosphopantothenoyl-L-cysteine | cytosol | 6.3.2.5 | peg.1875 | -

Genes: peg.3046, peg.3325, peg.3045, peg.1262, peg.1875, peg.1893, peg.1761, peg.265, peg.3068, peg.3047